One subsystem of Path2Models BMID000000142426, a genome-scale metabolic model of Staphylococcus aureus (strain JKD6008): 23 reactions and 41 genes.
The model assigns no subsystems; reactions are grouped by the KEGG pathway of their KEGG reaction, so a group may be only a fragment of its pathway. Arrows are two-way because the pipeline did not curate directions.

1. Succinate:CoA ligase (ADP-forming), EC 6.2.1.4, 6.2.1.5
   ADP + phosphate + succinyl-CoA(5-) ⇌ CoA + succinate(2-) + ATP  (intracellular)
   Genes: SAA6008_01200 or SAA6008_01201

2. Succinate:(acceptor) oxidoreductase, EC 1.3.5.1, 1.3.99.1
   H(+) + succinate(2-) + FAD ⇌ H(+) + FADH2 + fumarate(2-)  (intracellular)
   Genes: SAA6008_01101 or SAA6008_01102 or SAA6008_01103

3. (S)-malate hydro-lyase (fumarate-forming), EC 4.2.1.2
   H2O + fumarate(2-) ⇌ (S)-malate  (intracellular)
   Genes: SAA6008_01808

4. succinyl-CoA:malate CoA-transferase, EC 2.8.3.-
   succinyl-CoA(5-) + (S)-malate ⇌ (S)-malyl-CoA + succinate(2-)  (intracellular)
   Genes: SAA6008_01200 or SAA6008_01201

5. isocitrate hydro-lyase (cis-aconitate-forming), EC 4.2.1.3
   H2O + cis-aconitate(3-) ⇌ isocitrate(3-)  (intracellular)
   Genes: SAA6008_01315

6. Isocitrate:NADP+ oxidoreductase (decarboxylating), EC 1.1.1.42
   CO(2) + 2-oxoglutarate + NADPH ⇌ NADP(+) + isocitrate(3-)  (intracellular)
   Genes: SAA6008_01661

7. 5,10-methylenetetrahydrofolate:NADP+ oxidoreductase, EC 1.5.1.5
   (6R)-5,10-methylenetetrahydrofolate + NADP(+) ⇌ (6R)-5,10-methenyltetrahydrofolate + NADPH  (intracellular)
   Genes: SAA6008_01019

8. 5,10-Methenyltetrahydrofolate 5-hydrolase (decyclizing), EC 3.5.4.9, 6.3.4.3
   H2O + (6R)-5,10-methenyltetrahydrofolate ⇌ H(+) + 10-formyltetrahydrofolate(2-)  (intracellular)
   Genes: SAA6008_01019

9. Formate:tetrahydrofolate ligase (ADP-forming), EC 3.5.4.9, 6.3.4.3
   ATP + formate + (6S)-5,6,7,8-tetrahydrofolate ⇌ 10-formyltetrahydrofolate(2-) + ADP + phosphate  (intracellular)
   Genes: SAA6008_01702 or SAA6008_01028 or SAA6008_01029

10. formate:NADP+ oxidoreductase, EC 1.2.1.2, 1.2.1.43
   formate + NADP(+) ⇌ CO(2) + NADPH  (intracellular)
   Genes: SAA6008_00154 or SAA6008_02344

11. 2-oxoglutarate:ferredoxin oxidoreductase (decarboxylating), EC 1.2.7.3
   2 H(+) + CO(2) + 2 reduced ferredoxin + succinyl-CoA(5-) ⇌ CoA + 2 oxidized ferredoxin + 2-oxoglutarate  (intracellular)
   Genes: SAA6008_01244 or SAA6008_01245 or SAA6008_01051 or SAA6008_01378 or SAA6008_01379 or SAA6008_01488

12. pyruvate:ferredoxin 2-oxidoreductase (CoA-acetylating), EC 1.2.7.-, 1.2.7.1
   H(+) + CO(2) + reduced ferredoxin + acetyl-CoA(4-) ⇌ CoA + oxidized ferredoxin + pyruvate  (intracellular)
   Genes: SAA6008_00194 or SAA6008_01048 or SAA6008_01049 or SAA6008_01050 or SAA6008_01051 or SAA6008_01488

13. Pyruvate:carbon-dioxide ligase (ADP-forming), EC 6.4.1.1
   pyruvate + ATP + bicarbonate ⇌ H(+) + oxaloacetate + ADP + phosphate  (intracellular)
   Genes: SAA6008_01069

14. acetyl-CoA:oxaloacetate C-acetyltransferase [(pro-S)-carboxymethyl-forming, ADP-phosphorylating], EC 2.3.3.8, 4.1.3.6
   CoA + citrate + ATP ⇌ acetyl-CoA(4-) + oxaloacetate + ADP + phosphate  (intracellular)
   Genes: SAA6008_01662

15. Acetate:CoA ligase (AMP-forming), EC 6.2.1.1
   diphosphate(3-) + AMP + acetyl-CoA(4-) ⇌ CoA + acetate + ATP  (intracellular)
   Genes: SAA6008_01703 or SAA6008_02666

16. ATP:acetate phosphotransferase, EC 2.7.2.1, 2.7.2.15
   acetyl phosphate(2-) + ADP ⇌ acetate + ATP  (intracellular)
   Genes: SAA6008_01679

17. Acetyl-CoA:acetyl-CoA C-acetyltransferase, EC 2.3.1.16, 2.3.1.9
   CoA + acetoacetyl-CoA(4-) ⇌ 2 acetyl-CoA(4-)  (intracellular)
   Genes: SAA6008_00331 or SAA6008_00583

18. acetyl-CoA:phosphate acetyltransferase, EC 2.3.1.8
   CoA + acetyl phosphate(2-) ⇌ acetyl-CoA(4-) + phosphate  (intracellular)
   Genes: SAA6008_00595

19. Acetyl-CoA:carbon-dioxide ligase (ADP-forming), EC 6.4.1.2
   H(+) + malonyl-CoA(5-) + ADP + phosphate ⇌ acetyl-CoA(4-) + ATP + bicarbonate  (intracellular)
   Genes: SAA6008_01496 or SAA6008_01497 or SAA6008_01576 or SAA6008_01577 or SAA6008_01668 or SAA6008_01669

20. phosphate:oxaloacetate carboxy-lyase (adding phosphate;phosphoenolpyruvate-forming), EC 4.1.1.31
   H(+) + oxaloacetate + phosphate ⇌ CO(2) + H2O + phosphoenolpyruvate  (intracellular)
   Genes: SAA6008_01766

21. ATP:pyruvate,water phosphotransferase, EC 2.7.9.2
   H2O + pyruvate + ATP ⇌ 2 H(+) + AMP + phosphoenolpyruvate + phosphate  (intracellular)
   Genes: SAA6008_01666

22. citrate hydro-lyase (cis-aconitate-forming), EC 4.2.1.3, 4.2.1.4
   H2O + cis-aconitate(3-) ⇌ citrate  (intracellular)
   Genes: SAA6008_01315

23. (S)-3-Hydroxybutanoyl-CoA:NAD+ oxidoreductase, EC 1.1.1.157, 1.1.1.211, 1.1.1.35
   H(+) + NADH(2-) + acetoacetyl-CoA(4-) ⇌ (S)-3-hydroxybutanoyl-CoA(4-) + NAD(+)  (intracellular)
   Genes: SAA6008_00201

Genes: SAA6008_01703, SAA6008_02666, SAA6008_01244, SAA6008_01245, SAA6008_01051, SAA6008_01378, SAA6008_01379, SAA6008_01488, SAA6008_01200, SAA6008_01201, SAA6008_01808, SAA6008_01315, SAA6008_01069, SAA6008_00201, SAA6008_00331, SAA6008_00583, SAA6008_00595, SAA6008_01679, SAA6008_01661, SAA6008_01496, SAA6008_01497, SAA6008_01576, SAA6008_01577, SAA6008_01668, SAA6008_01669, SAA6008_01101, SAA6008_01102, SAA6008_01103, SAA6008_01019, SAA6008_01702, SAA6008_01028, SAA6008_01029, SAA6008_00194, SAA6008_01048, SAA6008_01049, SAA6008_01050, SAA6008_01662, SAA6008_01766, SAA6008_01666, SAA6008_00154, SAA6008_02344

Subsystem: Carbon fixation pathways in prokaryotes